AGORA2 Salmonella enterica subsp enterica serovar Montevideo str 80959 06: Nucleotide interconversion
Organism: Salmonella enterica subsp enterica serovar Montevideo str 80959 06
75 reactions and 44 genes.

1. 2,3-Cyclic UMP 3-nucleotidohydrolase (23PDE2), EC 3.1.4.16
   2,3-cyclic UMP(1-) + H2O -> 3-UMP(2-) + H+  (cytosol)
   Genes: SEEM906_RS45470 or SEEM906_RS31675
   MetaNetX MNXR34

2. 2,3-Cyclic CMP 3-nucleotidohydrolase (23PDE4), EC 3.1.4.16
   2,3-Cyclic CMP + H2O -> 3-cmp + H+  (cytosol)
   Genes: SEEM906_RS31675 or SEEM906_RS45470
   MetaNetX MNXR35

3. 2,3-Cyclic AMP 3-nucleotidohydrolase (23PDE7), EC 3.1.4.16
   2,3-Cyclic AMP + H2O -> 3-AMP(2-) + H+  (cytosol)
   Genes: SEEM906_RS45470 or SEEM906_RS31675
   MetaNetX MNXR36

4. 2,3-Cyclic GMP 3-nucleotidohydrolase (23PDE9), EC 3.1.4.16
   2,3-Cyclic GMP + H2O -> 3-GMP + H+  (cytosol)
   Genes: SEEM906_RS45470 or SEEM906_RS31675
   MetaNetX MNXR37

5. Adenylate Kinase (ADK1), EC 2.7.4.3
   AMP + ATP <-> 2 ADP  (cytosol)
   Genes: 763922.3.3721_17.peg
   Rhea 12976; KEGG R00127; MetaNetX MNXR95450

6. adenylate kinase (Inorganic triphosphate) (ADK2), EC 2.7.4.3
   AMP + triphosphate(5-) <-> ADP + Diphosphate  (cytosol)
   Genes: SEEM906_RS40980
   MetaNetX MNXR480

7. Adentylate Kinase (GTP) (ADK3), EC 2.7.4.10, 2.7.4.4
   AMP + GTP <-> ADP + GDP  (cytosol)
   Genes: 763922.3.3721_17.peg
   MetaNetX MNXR95452

8. Adenylate Cyclase (ADNCYC), EC 4.6.1.1
   ATP -> 3,5-cyclic AMP(1-) + Diphosphate  (cytosol)
   Genes: (SEEM906_RS44685 or SEEM906_RS23490) or (SEEM906_RS23490 or SEEM906_RS44685)
   Rhea 15392; KEGG R00089; MetaNetX MNXR95444

9. ADPribose Diphosphatase (ADPRDP), EC 3.6.1.13
   ADPribose + H2O -> AMP + 2 H+ + alpha-D-Ribose 5-phosphate  (cytosol)
   Genes: SEEM906_RS23575
   MetaNetX MNXR95480

10. AMP nucleosidase (AMPN), EC 3.2.2.4
   AMP + H2O -> Adenine + alpha-D-Ribose 5-phosphate  (cytosol)
   Genes: SEEM906_RS34495
   MetaNetX MNXR68363

11. Purine-Nucleoside Phosphorylase (Adenosine) (PUNP1), EC 2.4.2.1
   Adenosine + phosphate <-> Adenine + alpha-D-Ribose 1-phosphate  (cytosol)
   Genes: SEEM906_RS32510 or SEEM906_RS28260
   Rhea 27645; KEGG R01561; MetaNetX MNXR103343

12. Purine-Nucleoside Phosphorylase (Xanthosine) (PUNP7), EC 2.4.2.-, 2.4.2.1
   phosphate + xanthosine <-> alpha-D-Ribose 1-phosphate + Xanthine  (cytosol)
   Genes: SEEM906_RS32510 or SEEM906_RS28260
   Rhea 27641; KEGG R02297; MetaNetX MNXR103349

13. Ap4A hydrolase (AP4AH), EC 3.6.1.41
   P(1),P(4)-bis(5-adenosyl) tetraphosphate(4-) + H2O -> 2 ADP + 2 H+  (cytosol)
   Genes: SEEM906_RS33645
   MetaNetX MNXR734

14. 3, 5-Bisphosphate Nucleotidase (BPNT), EC 3.1.3.7, 3.1.3.97
   H2O + adenosine 3,5-bismonophosphate(4-) -> AMP + phosphate  (cytosol)
   Genes: SEEM906_RS31680
   Rhea 10043; KEGG R00188; MetaNetX MNXR96321

15. ATPcytidine 5-Phosphotransferase (CYTDK1), EC 2.7.1.213, 2.7.1.48
   ATP + Cytidine -> ADP + CMP + H+  (cytosol)
   Genes: SEEM906_RS39250
   Rhea 24677; KEGG R00513; MetaNetX MNXR97041

16. cytidine kinase (GTP) (CYTDK2), EC 2.7.1.213, 2.7.1.48
   Cytidine + GTP -> CMP + GDP + H+  (cytosol)
   Genes: SEEM906_RS39250
   Rhea 28165; KEGG R00517; MetaNetX MNXR97042

17. Cytidylate Kinase (CMP) (CYTK1), EC 2.7.4.14, 2.7.4.25
   ATP + CMP <-> ADP + CDP  (cytosol)
   Genes: SEEM906_RS36080
   Rhea 11603; KEGG R00512; MetaNetX MNXR97047

18. adenylate kinase (CTP) (ADK5)
   AMP + CTP <-> ADP + CDP  (cytosol)
   Genes: 763922.3.3721_17.peg

19. Nucleoside-Diphosphate Kinase (ATP:CDP) (NDPK3), EC 2.7.4.6
   ATP + CDP <-> ADP + CTP  (cytosol)
   Genes: SEEM906_RS27730
   Rhea 25240; KEGG R00570; MetaNetX MNXR101936

20. dCTP deaminase (DCTPD2), EC 3.5.4.13
   CTP + H2O + H+ -> Ammonium + UTP  (cytosol)
   Genes: SEEM906_RS39255
   MetaNetX MNXR82167

21. CTP Synthase (NH3) (CTPS1), EC 6.3.4.2
   ATP + Ammonium + UTP -> ADP + CTP + 2 H+ + phosphate  (cytosol)
   Genes: SEEM906_RS24740
   Rhea 16600; KEGG R00571; MetaNetX MNXR96944

22. ribonucleoside-triphosphate reductase (CTP) (RNTR3), EC 1.17.4.2
   CTP + Reduced thioredoxin -> dCTP + H2O + Oxidized thioredoxin  (cytosol)
   Genes: SEEM906_RS31915
   KEGG R02022; MetaNetX MNXR104076

23. adenylate kinase (dCTP) (ADK8)
   AMP + dCTP <-> ADP + dCDP  (cytosol)
   Genes: 763922.3.3721_17.peg

24. Cytidylate Kinase (dCMP) (CYTK2), EC 2.7.4.13, 2.7.4.14, 2.7.4.25
   ATP + dCMP <-> ADP + dCDP  (cytosol)
   Genes: SEEM906_RS36080
   Rhea 25097; KEGG R01665; MetaNetX MNXR97053

25. Nucleoside-Diphosphate Kinase (ATP:dCDP) (NDPK7), EC 2.7.4.6
   ATP + dCDP <-> ADP + dCTP  (cytosol)
   Genes: SEEM906_RS27730
   Rhea 27681; KEGG R02326; MetaNetX MNXR101939

26. dCTP deaminase (DCTPD), EC 3.5.4.13
   dCTP + H2O + H+ -> dUTP + Ammonium  (cytosol)
   Genes: SEEM906_RS39255
   Rhea 22683; KEGG R02325; MetaNetX MNXR97201

27. adenylate kinase (dUTP) (ADK11)
   AMP + dUTP <-> ADP + dUDP  (cytosol)
   Genes: 763922.3.3721_17.peg

28. Nucleoside-Diphosphate Kinase (ATP:dUDP) (NDPK6), EC 2.7.4.6
   ATP + dUDP <-> ADP + dUTP  (cytosol)
   Genes: SEEM906_RS27730
   Rhea 28585; KEGG R02331; MetaNetX MNXR101938

29. UTPcytidine 5-phosphotransferase (CYTDK4), EC 2.7.1.48
   Cytidine + UTP -> CMP + H+ + UDP  (cytosol)
   Genes: SEEM906_RS39250
   MetaNetX MNXR73672

30. Nucleoside-Diphosphate Kinase (ATP:UDP) (NDPK2), EC 2.7.4.6
   ATP + UDP <-> ADP + UTP  (cytosol)
   Genes: 763922.3.900_16.peg
   Rhea 25101; KEGG R00156; MetaNetX MNXR101935

31. ribonucleoside-triphosphate reductase (UTP) (RNTR4), EC 1.17.4.2
   Reduced thioredoxin + UTP -> dUTP + H2O + Oxidized thioredoxin  (cytosol)
   Genes: SEEM906_RS31915
   KEGG R02023; MetaNetX MNXR104079

32. Uridine triphosphate:AMP phosphotransferase (UTPATPT), EC 2.7.4.10
   AMP + UTP <-> ADP + UDP  (cytosol)
   Genes: 763922.3.3721_17.peg
   MetaNetX MNXR73615

33. Ribonucleoside-Diphosphate Reductase (CDP) (RNDR3), EC 1.17.4.1
   CDP + Reduced thioredoxin -> dCDP + H2O + Oxidized thioredoxin  (cytosol)
   Genes: SEEM906_RS31275 or (SEEM906_RS25400 and SEEM906_RS25405 and SEEM906_RS25395) or SEEM906_RS31280
   KEGG R02024; MetaNetX MNXR104064

34. Deoxyguanylate Kinase (dGMP:ATP) (DGK1), EC 2.7.4.12, 2.7.4.13, 2.7.4.8
   ATP + dGMP <-> ADP + dGDP  (cytosol)
   Genes: SEEM906_RS39580
   Rhea 12700; KEGG R02090; MetaNetX MNXR97320

35. adenylate kinase (dGTP) (ADK9)
   AMP + dGTP <-> ADP + dGDP  (cytosol)
   Genes: 763922.3.3721_17.peg

36. Nucleoside-Diphosphate Kinase (ATP:dGDP) (NDPK5), EC 2.7.4.6
   ATP + dGDP <-> ADP + dGTP  (cytosol)
   Genes: SEEM906_RS27730
   Rhea 27693; KEGG R01857; MetaNetX MNXR96118

37. Deoxyuridine Kinase (ATP:Deoxyuridine) (DURIK1), EC 2.7.1.145, 2.7.1.21
   ATP + Deoxyuridine -> ADP + dUMP + H+  (cytosol)
   Genes: SEEM906_RS41270
   Rhea 28209; KEGG R02099; MetaNetX MNXR97817

38. Thymidylate Synthase (TMDS), EC 2.1.1.45
   dUMP + 5,10-Methylenetetrahydrofolate -> 7,8-Dihydrofolate + dTMP  (cytosol)
   Genes: 763922.3.241_20.peg
   KEGG R02101; MetaNetX MNXR104889

39. DTMP Kinase (DTMPK), EC 2.7.4.12, 2.7.4.13, 2.7.4.9
   ATP + dTMP -> ADP + dTDP  (cytosol)
   Genes: SEEM906_RS44185
   Rhea 13520; KEGG R02094; MetaNetX MNXR97804

40. adenylate kinase (dTTP) (ADK10)
   AMP + dTTP <-> ADP + dTDP  (cytosol)
   Genes: 763922.3.3721_17.peg

41. Nucleoside-Diphosphate Kinase (ATP:dTDP) (NDPK4), EC 2.7.4.6
   ATP + dTDP <-> ADP + dTTP  (cytosol)
   Genes: SEEM906_RS27730
   Rhea 27685; KEGG R02093; MetaNetX MNXR101937

42. Deoxyuridine Phosphorylase (DURIPP), EC 2.4.2.1, 2.4.2.2, 2.4.2.3, 2.4.2.4
   Deoxyuridine + phosphate <-> 2-Deoxy-D-ribose 1-phosphate + uracil  (cytosol)
   Genes: SEEM906_RS32510
   Rhea 22827; KEGG R02484; MetaNetX MNXR97818

43. guanosine-5-triphosphate,3-diphosphate diphosphatase (GTPDPDP), EC 3.6.1.40
   Guanosine 3-diphosphate 5-triphosphate + H2O -> H+ + phosphate + Guanosine 3,5-bis(diphosphate)  (cytosol)
   Genes: SEEM906_RS44815
   MetaNetX MNXR69191

44. guanosine-3,5-bis(diphosphate) 3-diphosphatase (PPGPPDP), EC 3.1.7.2
   H2O + Guanosine 3,5-bis(diphosphate) -> GDP + Diphosphate  (cytosol)
   Genes: SEEM906_RS39590 or SEEM906_RS24725
   MetaNetX MNXR69771

45. Inosine hydrolase (INSH), EC 3.2.2.8
   H2O + Inosine -> Hypoxanthine + D-ribose  (cytosol)
   Genes: SEEM906_RS32865
   MetaNetX MNXR69281

46. Nucleoside-Diphosphate Kinase (ATP:GDP) (NDPK1), EC 2.7.4.6
   ATP + GDP <-> ADP + GTP  (cytosol)
   Genes: SEEM906_RS27730
   Rhea 27689; KEGG R00330; MetaNetX MNXR96119

47. 5-Nucleotidase (dAMP) (NTD6), EC 3.1.3.5, 3.1.3.89
   dAMP(2-) + H2O -> 2-deoxyadenosine + phosphate  (cytosol)
   Genes: SEEM906_RS32780 or SEEM906_RS37010 or SEEM906_RS41010
   Rhea 29374; KEGG R02088; MetaNetX MNXR102036

48. Deoxyadenosine Deaminase (DADA), EC 3.5.4.4
   2-deoxyadenosine + H2O + H+ -> Deoxyinosine + Ammonium  (cytosol)
   Genes: SEEM906_RS42860
   Rhea 28193; KEGG R02556; MetaNetX MNXR97076

49. 5-Nucleotidase (AMP) (NTD7), EC 3.1.3.5
   AMP + H2O -> Adenosine + phosphate  (cytosol)
   Genes: SEEM906_RS37010 or SEEM906_RS41010 or SEEM906_RS32780
   Rhea 29378; KEGG R00183; MetaNetX MNXR102037

50. 5-Nucleotidase (dGMP) (NTD8), EC 3.1.3.5, 3.1.3.89
   dGMP + H2O -> Deoxyguanosine + phosphate  (cytosol)
   Genes: SEEM906_RS41010 or SEEM906_RS37010 or SEEM906_RS32780
   Rhea 29382; KEGG R01968; MetaNetX MNXR102038

51. Ribonucleoside-Diphosphate Reductase (ADP) (RNDR1), EC 1.17.4.1
   ADP + Reduced thioredoxin -> dADP + H2O + Oxidized thioredoxin  (cytosol)
   Genes: SEEM906_RS31275 or (SEEM906_RS25395 and SEEM906_RS25405 and SEEM906_RS25400) or SEEM906_RS31280
   KEGG R02017; MetaNetX MNXR104060

52. adenylate kinase (dATP) (ADK7)
   AMP + dATP <-> ADP + dADP  (cytosol)
   Genes: 763922.3.3721_17.peg

53. guanylate kinase (GMPdATP) (GK2), EC 2.7.4.8
   dATP + GMP <-> dADP + GDP  (cytosol)
   Genes: SEEM906_RS39580
   MetaNetX MNXR69139

54. Nucleoside-Diphosphate Kinase (ATP:dADP) (NDPK8), EC 2.7.4.6
   ATP + dADP <-> ADP + dATP  (cytosol)
   Genes: SEEM906_RS27730
   Rhea 27677; KEGG R01137; MetaNetX MNXR101940

55. ATP:AMP Phosphotransferase Ec:2.7.4.11 (r0345)
   ATP + dAMP(2-) <-> ADP + dADP  (cytosol)
   Genes: SEEM906_RS40980
   MetaNetX MNXR68634

56. Ribonucleoside-Diphosphate Reductase (GDP) (RNDR2), EC 1.17.4.1
   GDP + Reduced thioredoxin -> dGDP + H2O + Oxidized thioredoxin  (cytosol)
   Genes: SEEM906_RS31275 or (SEEM906_RS25400 and SEEM906_RS25395 and SEEM906_RS25405) or SEEM906_RS31280
   KEGG R02019; MetaNetX MNXR104062

57. Ribonucleoside-Diphosphate Reductase (UDP) (RNDR4), EC 1.17.4.1
   Reduced thioredoxin + UDP -> dUDP + H2O + Oxidized thioredoxin  (cytosol)
   Genes: SEEM906_RS31275 or (SEEM906_RS25395 and SEEM906_RS25405 and SEEM906_RS25400) or SEEM906_RS31280
   KEGG R02018; MetaNetX MNXR104066

58. ribonucleoside-triphosphate reductase (ATP) (RNTR1), EC 1.17.4.2
   ATP + Reduced thioredoxin -> dATP + H2O + Oxidized thioredoxin  (cytosol)
   Genes: SEEM906_RS31915
   KEGG R02014; MetaNetX MNXR104070

59. ribonucleoside-triphosphate reductase (GTP) (RNTR2), EC 1.17.4.2
   GTP + Reduced thioredoxin -> dGTP + H2O + Oxidized thioredoxin  (cytosol)
   Genes: SEEM906_RS31915
   KEGG R02020; MetaNetX MNXR104073

60. Sulfate Adenylyltransferase (SADT), EC 2.7.7.4
   ATP + H+ + sulfate -> 5-adenylyl sulfate(2-) + Diphosphate  (cytosol)
   Genes: 763922.3.297_10.peg or 763922.3.298_9.peg
   KEGG R00529; MetaNetX MNXR104240

61. Adenylyl-Sulfate Kinase (ADSK), EC 2.7.1.25
   5-adenylyl sulfate(2-) + ATP -> ADP + H+ + Phosphoadenosine phosphosulfate  (cytosol)
   Genes: 763922.3.299.peg
   Rhea 24155; KEGG R00509; MetaNetX MNXR95159

62. Thymidine Kinase (ATP:Thymidine) (TMDK1), EC 2.7.1.145, 2.7.1.21
   ATP + Thymidine -> ADP + dTMP + H+  (cytosol)
   Genes: SEEM906_RS41270
   KEGG R01567; MetaNetX MNXR104885

63. UMP Kinase (UMPK), EC 2.7.4.14, 2.7.4.22, 2.7.4.4
   ATP + UMP <-> ADP + UDP  (cytosol)
   KEGG R00158; MetaNetX MNXR105118

64. Adenylosuccinate Synthase (ADSS), EC 6.3.4.4
   L-aspartate + GTP + IMP -> N6-(1,2-Dicarboxyethyl)-AMP + GDP + 2 H+ + phosphate  (cytosol)
   Genes: 763922.3.1694.peg
   Rhea 15756; KEGG R01135; MetaNetX MNXR95495

65. ITPcytidine 5-phosphotransferase (CYTDK3), EC 2.7.4.14
   Cytidine + ITP(3-) -> CMP + H+ + IDP(3-)  (cytosol)
   Genes: SEEM906_RS36080
   MetaNetX MNXR73711

66. Nucleoside-Diphosphate Kinase (ATP:IDP) (NDPK9), EC 2.7.4.6
   ATP + IDP(3-) <-> ADP + ITP(3-)  (cytosol)
   Genes: SEEM906_RS27730
   Rhea 30350; KEGG R00722; MetaNetX MNXR101941

67. Guanylate Kinase (GMP:ATP) (GK1), EC 2.7.4.8
   ATP + GMP <-> ADP + GDP  (cytosol)
   Genes: SEEM906_RS39580
   Rhea 20783; KEGG R00332; MetaNetX MNXR100144

68. GMP Reductase (GMPR), EC 1.7.1.7
   GMP + 2 H+ + NADPH -> IMP + NADP+ + Ammonium  (cytosol)
   Genes: 763922.3.2219.peg
   Rhea 17188; KEGG R01134; MetaNetX MNXR100382

69. IMP Dehydrogenase (IMPD), EC 1.1.1.205
   H2O + IMP + NAD+ -> H+ + NADH + Xanthosine 5-phosphate  (cytosol)
   Genes: 763922.3.920_19.peg
   Rhea 11711; KEGG R01130; MetaNetX MNXR100830

70. GMP Synthase (GMPS2), EC 6.3.5.2
   ATP + L-glutamine + H2O + Xanthosine 5-phosphate -> AMP + L-glutamate + GMP + 2 H+ + Diphosphate  (cytosol)
   Genes: 763922.3.919_17.peg
   Rhea 11683; KEGG R01231; MetaNetX MNXR100384

71. 5-Nucleotidase (GMP) (NTD9), EC 3.1.3.5
   GMP + H2O -> Guanosine + phosphate  (cytosol)
   Genes: SEEM906_RS41010 or SEEM906_RS37010 or SEEM906_RS32780
   Rhea 27717; KEGG R01227; MetaNetX MNXR100381

72. Guanosine ribohydrolase (GNNUC), EC 3.2.2.1
   Guanosine + H2O -> Guanine + D-ribose  (cytosol)
   Genes: SEEM906_RS32865
   MetaNetX MNXR69180

73. guanosine kinase (GSNK), EC 2.7.1.73
   ATP + Guanosine -> ADP + GMP + H+  (cytosol)
   Genes: SEEM906_RS40995
   MetaNetX MNXR2817

74. 5-Nucleotidase (XMP) (NTD10), EC 3.1.3.5
   H2O + Xanthosine 5-phosphate -> phosphate + xanthosine  (cytosol)
   Genes: SEEM906_RS41010 or SEEM906_RS37010 or SEEM906_RS32780
   Rhea 28533; KEGG R02719; MetaNetX MNXR102029

75. Xanthosine hydrolase (XTSNH), EC 3.2.2.8
   H2O + xanthosine -> D-ribose + Xanthine  (cytosol)
   Genes: SEEM906_RS32865
   MetaNetX MNXR70077